One subsystem of KBase model GCF_000011805.1, a genome-scale metabolic model of Aliivibrio fischeri ES114: 16 reactions and 21 genes.
The model file names no subsystems; reactions are grouped by the subsystem or pathway that their identifiers have in BiGG, VMH, KEGG or MetaCyc, so a group may be only a fragment of its pathway.

1. L-Alanine:glyoxylate aminotransferase, EC 2.6.1.44
   L-Alanine + Glyoxalate ⇌ Pyruvate + Glycine  (cytosol)
   Genes: VF_RS01695 [VF_0339]

2. L-Alanine:NAD+ oxidoreductase (deaminating), EC 1.4.1.1
   H2O + NAD + L-Alanine ⇌ NADH + NH3 + Pyruvate + H+  (cytosol)
   Genes: ald [VF_0903]

3. (S)-1-pyrroline-5-carboxylate:NAD+ oxidoreductase, EC 1.5.1.12
   2 H2O + NAD + 1-Pyrroline-5-carboxylate ⇌ NADH + L-Glutamate + H+  (cytosol)
   Genes: putA [VF_A0832]

4. L-glutamine:D-fructose-6-phosphate isomerase (deaminating), EC 2.6.1.16
   L-Glutamine + D-fructose-6-phosphate ⇌ L-Glutamate + D-Glucosamine phosphate  (cytosol)
   Genes: glmS [VF_2372]

5. L-Glutamate:NAD+ oxidoreductase (deaminating), EC 1.4.1.2, 1.4.1.3, 1.4.1.4
   H2O + NAD + L-Glutamate ⇌ NADH + NH3 + 2-Oxoglutarate + H+  (cytosol)
   Genes: VF_RS06645 [VF_1284]

6. L-Aspartate:2-oxoglutarate aminotransferase, EC 2.6.1.1
   2-Oxoglutarate + L-Aspartate ⇌ L-Glutamate + Oxaloacetate  (cytosol)
   Genes: VF_RS14890 [VF_A0283] and VF_RS07670 [VF_1488]

7. L-Glutamate:ammonia ligase (ADP-forming), EC 6.3.1.2
   ATP + NH3 + L-Glutamate → ADP + Phosphate + L-Glutamine + H+  (cytosol)
   Genes: glnA [VF_0098]

8. L-aspartate:L-glutamine amido-ligase (AMP-forming), EC 6.3.5.4
   H2O + ATP + L-Aspartate + L-Glutamine → PPi + AMP + L-Glutamate + 2 H+ + L-Asparagine  (cytosol)
   Genes: asnB [VF_0804]

9. L-glutamate 1-carboxy-lyase (4-aminobutanoate-forming), EC 4.1.1.15
   L-Glutamate + H+ → CO2 + GABA  (cytosol)
   Genes: gad [VF_1064] or panP [VF_0892]

10. L-Glutamate:NADP+ oxidoreductase (transaminating), EC 1.4.1.13
   NADP + 2 L-Glutamate ⇌ NADPH + 2-Oxoglutarate + L-Glutamine + H+  (cytosol)
   Genes: VF_RS13995 [VF_A0100] and gltB [VF_2124] and VF_RS11020 [VF_2125] and VF_RS19835 [VF_A0951]

11. L-Glutamine amidohydrolase, EC 3.5.1.2, 3.5.1.38, 6.3.5.4
   H2O + L-Glutamine → NH3 + L-Glutamate  (cytosol)
   Genes: glsB [VF_0423]

12. L-Asparagine amidohydrolase, EC 3.5.1.1, 3.5.1.38
   H2O + L-Asparagine → NH3 + L-Aspartate  (cytosol)
   Genes: ansB [VF_1527]

13. L-Aspartic acid:oxygen oxidoreductase (deaminating), EC 1.4.3.16, 1.4.3.2
   H2O + O2 + L-Aspartate → NH3 + H2O2 + Oxaloacetate  (cytosol)
   Genes: nadB [VF_2094]

14. L-Citrulline:L-aspartate ligase (AMP-forming), EC 6.3.4.5
   ATP + L-Aspartate + Citrulline ⇌ PPi + AMP + 2 H+ + L-Argininosuccinate  (cytosol)
   Genes: VF_RS11960 [VF_2304]

15. 2-(Nomega-L-arginino)succinate arginine-lyase (fumarate-forming), EC 4.3.2.1
   L-Argininosuccinate ⇌ L-Arginine + Fumarate  (cytosol)
   Genes: argH [VF_2303]

16. L-Aspartate ammonia-lyase, EC 3.5.1.38, 4.3.1.1
   L-Aspartate ⇌ NH3 + Fumarate  (cytosol)
   Genes: aspA [VF_2353]

Subsystem: Alanine, aspartate and glutamate metabolism